Ectocarpus_Saccharina_orthofinder (natJimenez/eukaryo_methods): all-trans-farnesol biosynthesis
Organism: an organism or community that the file does not name
3 reactions and 24 genes.

reaction | equation | compartment | EC | gene rule | PMID
IPPISOM-RXN: isopentenyl diphosphate isomerase | isopentenyl diphosphate ⇌ dimethylallyl diphosphate | cytosol | - | (CBJ48968.1) or (CBN79702.1) | -
GPPSYN-RXN: geranyl diphosphate synthase | isopentenyl diphosphate + dimethylallyl diphosphate ⇌ geranyl diphosphate + diphosphate | cytosol | - | (CBJ28407.1) or (CBN80147.2) or (CBJ28590.1) or (CBN75619.1) or (CBJ27235.1) or (CBN74415.1) or (CBN75787.1) or (CBJ25784.1) or (CBJ48519.1) or (CBN73843.1) or (CBN76722.1) or (CBJ27151.1) or (CBN75992.1) or (CBJ48350.1) or (CBJ26429.1) or (CBJ31337.1) or (CBJ28281.1) or (CBJ32173.1) or (CBN77576.1) or (CBN74500.1) or (CBJ48968.1) or (CBJ29940.1) or (CBN76023.1) | -
FPPSYN-RXN: farnesyl diphosphate synthase | geranyl diphosphate + isopentenyl diphosphate → (2E,6E)-farnesyl diphosphate + diphosphate | cytosol | - | (CBN75787.1) or (CBN75619.1) or (CBN75992.1) or (CBJ32173.1) or (CBJ31337.1) | -